Galactose metabolism in Bradyrhizobium yuanmingense CCBAU 05623
Subsystem of AGORA2 Bradyrhizobium yuanmingense CCBAU 05623, a genome-scale metabolic model of Bradyrhizobium yuanmingense CCBAU 05623, version 2.01. It holds 6 reactions and 15 genes.

1. 2-dehydro-3-deoxygalactonokinase (DDGALK), EC 2.7.1.58
   2-Dehydro-3-deoxy-D-galactonate + ATP => 2-Dehydro-3-deoxy-D-galactonate 6-phosphate + ADP + H+  (cytosol)
   Genes: IC58_RS07015

2. 2-dehydro-3-deoxy-6-phosphogalactonate aldolase (DDPGALA), EC 4.1.2.21
   2-Dehydro-3-deoxy-D-galactonate 6-phosphate <=> Glyceraldehyde 3-phosphate + Pyruvate  (cytosol)
   Genes: IC58_RS07010

3. Tagatose-bisphosphate aldolase (TGBPA), EC 4.1.2.40
   D-Tagatose 1,6-biphosphate <=> Dihydroxyacetone phosphate + Glyceraldehyde 3-phosphate  (cytosol)
   Genes: IC58_RS05985

4. UTP-Glucose-1-Phosphate Uridylyltransferase (GALU), EC 2.7.7.9
   D-Glucose 1-phosphate + H+ + UTP <=> Diphosphate + UDPglucose  (cytosol)
   Genes: IC58_RS08845

5. UDPglucose 4-Epimerase (UDPG4E), EC 5.1.3.2
   UDPglucose <=> UDP-D-galactose(2-)  (cytosol)
   Genes: IC58_RS21750 or IC58_RS32995 or IC58_RS27515 or IC58_RS14040 or IC58_RS32560 or IC58_RS07390 or IC58_RS28465 or IC58_RS21760 or IC58_RS34830 or IC58_RS03595

6. b-galactosidase (LACZ), EC 3.2.1.23
   H2O + Lactose => D-Galactose + D-glucose  (cytosol)
   Genes: IC58_RS10505

Genes: IC58_RS07015, IC58_RS07010, IC58_RS08845, IC58_RS10505, IC58_RS05985, IC58_RS21750, IC58_RS32995, IC58_RS27515, IC58_RS14040, IC58_RS32560, IC58_RS07390, IC58_RS28465, IC58_RS21760, IC58_RS34830, IC58_RS03595